One subsystem of AGORA2 Salmonella enterica subsp enterica serovar Enteritidis str 13 1, a genome-scale metabolic model of Salmonella enterica subsp enterica serovar Enteritidis str 13 1, version 2.01: 23 reactions and 22 genes.

1. Carbamoyl-Phosphate Synthase (Glutamine-Hydrolysing), EC 6.3.5.5
   2 ATP + L-glutamine + H2O + Bicarbonate -> 2 ADP + Carbamoyl phosphate + L-glutamate + 2 H+ + phosphate  (cytosol)
   Genes: 696866.4.4327_1.peg or 696866.4.4328_4.peg

2. aspartate carbamoyltransferase, EC 2.1.3.2
   L-aspartate + Carbamoyl phosphate -> N-Carbamoyl-L-aspartate + H+ + phosphate  (cytosol)
   Genes: 696866.4.2811_5.peg

3. Dihydroorotase, EC 3.5.2.3
   (S)-dihydroorotate + H2O <-> N-Carbamoyl-L-aspartate + H+  (cytosol)
   Genes: 696866.4.4636_6.peg

4. CTP Synthase (Glutamine), EC 6.3.4.2
   ATP + L-glutamine + H2O + UTP -> ADP + CTP + L-glutamate + 2 H+ + phosphate  (cytosol)
   Genes: 696866.4.4124_19.peg

5. dihydoorotic acid dehydrogenase (quinone8), EC 1.3.5.2
   (S)-dihydroorotate + Ubiquinone-8 -> Orotate + Ubiquinol-8  (cytosol)
   Genes: 696866.4.3214_12.peg

6. Orotidine-5-phosphate pyrophosphate phosphoribosyltransferase, EC 2.4.2.10
   Orotate + 5-Phospho-alpha-D-ribose 1-diphosphate -> Orotidine 5-phosphate + Diphosphate  (cytosol)
   Genes: 696866.4.1842_13.peg

7. Orotidine-5-Phosphate Decarboxylase, EC 4.1.1.23
   H+ + Orotidine 5-phosphate -> CO2 + UMP  (cytosol)
   Genes: 696866.4.3589_14.peg

8. dihydroorotic acid (menaquinone-8), EC 1.3.5.2
   (S)-dihydroorotate + Menaquinone 8 -> Menaquinol 8 + Orotate  (cytosol)
   Genes: 696866.4.3214_12.peg

9. Uridine Kinase (ATP:Uridine), EC 2.7.1.213, 2.7.1.48
   ATP + Uridine -> ADP + H+ + UMP  (cytosol)
   Genes: SEE13_RS28280 or WP_000132082.1 or (WP_000806786.1 or SEE13_RS31415)

10. cytidine kinase (dCTP:Cytidine), EC 2.7.1.48
   Cytidine + dCTP -> CMP + dCDP + H+  (cytosol)
   Genes: SEE13_RS28280 or (SEE13_RS31415 or WP_000806786.1)

11. cytidine kinase (dUTP:Cytidine), EC 2.7.1.48
   Cytidine + dUTP -> CMP + dUDP + H+  (cytosol)
   Genes: SEE13_RS28280 or (SEE13_RS31415 or WP_000806786.1)

12. cytidine kinase (dATP:Cytidine), EC 2.7.1.48
   Cytidine + dATP -> CMP + dADP + H+  (cytosol)
   Genes: SEE13_RS28280 or (WP_000806786.1 or SEE13_RS31415)

13. cytidine kinase (dGTP:Cytidine), EC 2.7.1.48
   Cytidine + dGTP -> CMP + dGDP + H+  (cytosol)
   Genes: SEE13_RS28280 or (WP_000806786.1 or SEE13_RS31415)

14. cytidine kinase (dTTP:Cytidine), EC 2.7.1.48
   Cytidine + dTTP -> CMP + dTDP + H+  (cytosol)
   Genes: SEE13_RS28280 or (WP_000806786.1 or SEE13_RS31415)

15. uridine kinase (GTP:Uridine), EC 2.7.1.48
   GTP + Uridine -> GDP + H+ + UMP  (cytosol)
   Genes: SEE13_RS28280 or WP_000132082.1 or (WP_000806786.1 or SEE13_RS31415)

16. uridine kinase (ITP:Uridine), EC 2.7.1.48
   ITP(3-) + Uridine -> H+ + IDP(3-) + UMP  (cytosol)
   Genes: SEE13_RS28280 or WP_000132082.1 or (SEE13_RS31415 or WP_000806786.1)

17. uridine kinase (UTP:Uridine), EC 2.7.1.48
   Uridine + UTP -> H+ + UDP + UMP  (cytosol)
   Genes: SEE13_RS28280 or (WP_000806786.1 or SEE13_RS31415)

18. uridine kinase (dCTP:Uridine), EC 2.7.1.48
   dCTP + Uridine -> dCDP + H+ + UMP  (cytosol)
   Genes: SEE13_RS28280 or (SEE13_RS31415 or WP_000806786.1)

19. uridine kinase (dUTP:Uridine), EC 2.7.1.48
   dUTP + Uridine -> dUDP + H+ + UMP  (cytosol)
   Genes: SEE13_RS28280 or (WP_000806786.1 or SEE13_RS31415)

20. uridine kinase (dATP:Uridine), EC 2.7.1.48
   dATP + Uridine -> dADP + H+ + UMP  (cytosol)
   Genes: SEE13_RS28280 or (SEE13_RS31415 or WP_000806786.1)

21. uridine kinase (dGTP:Uridine), EC 2.7.1.48
   dGTP + Uridine -> dGDP + H+ + UMP  (cytosol)
   Genes: SEE13_RS28280 or (SEE13_RS31415 or WP_000806786.1)

22. uridine kinase (dTTP:Uridine), EC 2.7.1.48
   dTTP + Uridine -> dTDP + H+ + UMP  (cytosol)
   Genes: SEE13_RS28280 or (SEE13_RS31415 or WP_000806786.1)

23. yUMP synthetase, EC 4.2.1.70
   alpha-D-Ribose 5-phosphate + uracil <-> H2O + Pseudouridine 5-phosphate  (cytosol)
   Genes: (SEE13_RS36195 and SEE13_RS30175) or ((WP_000846319.1 or SEE13_RS45895) and SEE13_RS37890 and SEE13_RS45635 and SEE13_RS35655 and SEE13_RS44420 and (WP_000079130.1 or SEE13_RS38470))

Genes: 696866.4.2811_5.peg, 696866.4.4327_1.peg, 696866.4.4328_4.peg, 696866.4.4124_19.peg, 696866.4.3214_12.peg, 696866.4.4636_6.peg, 696866.4.3589_14.peg, 696866.4.1842_13.peg, SEE13_RS28280, WP_000132082.1, WP_000806786.1, SEE13_RS31415, SEE13_RS36195, SEE13_RS30175, WP_000846319.1, SEE13_RS45895, SEE13_RS37890, SEE13_RS45635, SEE13_RS35655, SEE13_RS44420, WP_000079130.1, SEE13_RS38470

Subsystem: Pyrimidine synthesis